Amino acid metabolism: Valine, Leucine and Isoleucine biosynthesis in an organism or community that the file does not name
Subsystem of SRR9206296.asm1 (Gibbons-Lab/2021_microbiome_course_data), a genome-scale metabolic model of an organism or community that the file does not name. It holds 3 reactions and 2 genes.
The model file names no subsystems; reactions are grouped by the subsystem or pathway that their identifiers have in BiGG, VMH, KEGG or MetaCyc, so a group may be only a fragment of its pathway.

1. Acetolactate synthase (step 2) (ACLSb)
   2-(alpha-Hydroxyethyl)thiamine diphosphate + Pyruvate => (S)-2-Acetolactate + Thiamine diphosphate  (cytosol)
   Genes: k141_33_32

2. Ketol-acid reductoisomerase (KARI_1)
   (S)-2-Aceto-2-hydroxybutanoate => (R)-3-Hydroxy-3-methyl-2-oxopentanoate  (cytosol)
   Genes: k141_33_34

3. Ketol-acid reductoisomerase, (R)-2,3-Dihydroxy-3-methylpentanoate forming (KARI_23dhmp_1)
   (R)-3-Hydroxy-3-methyl-2-oxopentanoate + H+ + NADPH => (R)-2,3-Dihydroxy-3-methylpentanoate + NADP+  (cytosol)
   Genes: k141_33_34

Genes: k141_33_32, k141_33_34